One subsystem of Path2Models BMID000000142298, a genome-scale metabolic model of Bordetella bronchiseptica (strain MO149): 7 reactions and 7 genes.
The model assigns no subsystems; reactions are grouped by the KEGG pathway of their KEGG reaction, so a group may be only a fragment of its pathway. Arrows are two-way because the pipeline did not curate directions.

- glycerone phosphate ⇌ D-glyceraldehyde 3-phosphate in the intracellular. D-glyceraldehyde-3-phosphate aldose-ketose-isomerase (EC 5.3.1.1), encoded by BN115_3548.
- H2O + 1D-myo-inositol 3-phosphate(2-) ⇌ myo-inositol + phosphate in the intracellular. 1D-myo-Inositol 3-phosphate phosphohydrolase (EC 3.1.3.25), encoded by BN115_1631 or BN115_3856.
- H2O + 1D-myo-inositol 4-phosphate(2-) ⇌ myo-inositol + phosphate in the intracellular. 1D-myo-Inositol 4-phosphate phosphohydrolase (EC 3.1.3.25), encoded by BN115_1631 or BN115_3856.
- H2O + 1D-myo-inositol 1-phosphate(2-) ⇌ myo-inositol + phosphate in the intracellular. 1D-myo-Inositol 1-phosphate phosphohydrolase (EC 3.1.3.25), encoded by BN115_1631 or BN115_3856.
- H2O + a 1-phosphatidyl-1D-myo-inositol ⇌ 1,2-diacyl-sn-glycerol + 1D-myo-inositol 1-phosphate(2-) in the intracellular. 1-Phosphatidyl-D-myo-inositol inositolphosphohydrolase (EC 3.1.4.3, 4.6.1.13), encoded by BN115_3193.
- CoA + 3-oxopropanoate + NAD(+) ⇌ NADH(2-) + CO(2) + acetyl-CoA(4-) in the intracellular. 3-Oxopropanoate:NAD+ oxidoreductase (decarboxylating, CoA-acetylating) (EC 1.2.1.-, 1.2.1.18, 1.2.1.27), encoded by BN115_0837 or BN115_2208 or BN115_3404.
- CO(2) + acetyl-CoA(4-) + NADPH ⇌ CoA + 3-oxopropanoate + NADP(+) in the intracellular. 3-Oxopropanoate:NADP+ oxidoreductase (decarboxylating, CoA-acetylating) (EC 1.2.1.-, 1.2.1.18), encoded by BN115_0837 or BN115_2208 or BN115_3404.

Subsystem: Inositol phosphate metabolism